2702.96 (emmamglass/bacterialvaginosis_interactions): Purine metabolism
Organism: Gardnerella vaginalis
62 reactions and 67 genes.
The model file names no subsystems; reactions are grouped by the subsystem or pathway that their identifiers have in BiGG, VMH, KEGG or MetaCyc, so a group may be only a fragment of its pathway.
Identifiers like bih:BIP78_1623 are KEGG genes, often of other species, which seem to stand in for this genome's matching genes.

1. 5'-Nucleotidase, EC 3.1.3.5
   AMP + H2O → Adenosine + Phosphate  (cytosol)
   Genes: bih:BIP78_1623 or bpsc:BBPC_1832

2. N-Ribosyladenine Ribohydrolase, EC 3.2.2.1, 3.2.2.7
   H2O + Adenosine ⇌ Adenine + beta-D-Ribofuranose  (cytosol)
   Genes: gva:HMPREF0424_0577 or csph:CSPHI_09785 or bpsc:BBPC_0569

3. ADENPRIBOSYLTRAN-RXN, EC 2.4.2.7, 2.4.2.8
   PRPP + Adenine → PPi + AMP + H+  (cytosol)
   Genes: bpsp:AH67_02765 or pdo:PSDT_0803 or syf:Synpcc7942_2454

4. Amp Phosphoribohydrolase, EC 3.2.2.4
   H2O + AMP ⇌ alpha-D-Ribose 5-phosphate + Adenine  (cytosol)
   Genes: phei:NCTC12003_03069

5. Inosinase, EC 3.2.2.1, 3.2.2.2
   H2O + Inosine ⇌ HYXN + beta-D-Ribofuranose  (cytosol)
   Genes: gva:HMPREF0424_0577 or csph:CSPHI_09785 or bpsc:BBPC_0569

6. Hypoxanthine Phosphoribosyltransferase, EC 2.4.2.8
   PRPP + HYXN → PPi + H+ + IMP  (cytosol)
   Genes: bpsp:AH67_02765

7. 5'-AMP nucleotidase, EC 3.1.3.5, 3.1.3.99
   IMP + H2O ⇌ Inosine + Phosphate  (cytosol)
   Genes: bih:BIP78_1623 or bpsc:BBPC_1832

8. ADENYLOSUCCINATE-SYNTHASE-RXN, EC 6.3.4.4
   GTP + L-Aspartate + IMP → Adenylosuccinate + Phosphate + GDP + 2 H+  (cytosol)
   Genes: bgx:ESN35_00830

9. 6-N-(1,2-dicarboxyethyl)AMP AMP-lyase, EC 4.3.2.2
   Adenylosuccinate ⇌ AMP + Fumarate  (cytosol)
   Genes: pdo:PSDT_0450

10. 6-N-(1,2-Dicarboxyethyl)Amp Amp-Lyase, EC 4.3.2.2
   SAICAR ⇌ Fumarate + AICAR  (cytosol)
   Genes: pdo:PSDT_0450

11. 10-Formyltetrahydrofolate:5'-phosphoribosyl-5-amino-4-, EC 2.1.2.3
   10-Formyltetrahydrofolate + AICAR ⇌ FAICAR + Tetrahydrofolate  (cytosol)
   Genes: pdo:PSDT_0801

12. Phosphoribosylglycinamide Formyltransferase, EC 2.1.2.2
   10-Formyltetrahydrofolate + GAR ⇌ H+ + Tetrahydrofolate + N-Formyl-GAR  (cytosol)
   Genes: bbf:BBB_1281

13. Phosphoribosylformylglycinamidine Synthase, EC 6.3.5.3
   L-Glutamine + N-Formyl-GAR + H2O + ATP → 5'-Phosphoribosylformylglycinamidine + ADP + Phosphate + L-Glutamate + H+  (cytosol)
   Genes: bado:BBMN23_0566

14. Phosphoribosylformylglycinamidine Cyclo-Ligase, EC 6.3.3.1
   ATP + 5'-Phosphoribosylformylglycinamidine ⇌ AIR + ADP + Phosphate + H+  (cytosol)
   Genes: pdo:PSDT_0607

15. 5-Amino-1-(5-Phospho-D-Ribosyl)Imidazole:Carbon-Dioxide Ligase (Adp-Forming), EC 6.3.4.18
   ATP + H2CO3 + AIR → 5-phosphoribosyl-5-carboxyaminoimidazole + ADP + Phosphate + 2 H+  (cytosol)
   Genes: bni:BANAN_02995

16. IMP 1,2-hydrolase (decyclizing), EC 2.1.2.3, 3.5.4.10
   FAICAR → H2O + IMP  (cytosol)
   Genes: pdo:PSDT_0801

17. IMP dehydrogenase, EC 1.1.1.205
   H2O + NAD + IMP ⇌ NADH + H+ + XMP  (cytosol)
   Genes: sij:SCIP_0454 or sij:SCIP_0721 or mla:Mlab_1382

18. Xanthosine 5'-Phosphate Phosphohydrolase, EC 3.1.3.5
   XMP + H2O → Xanthosine + Phosphate  (cytosol)
   Genes: bih:BIP78_1623 or bpsc:BBPC_1832

19. RXN0-363, EC 3.2.2.1, 3.2.2.8
   H2O + Xanthosine ⇌ XAN + D-Ribose  (cytosol)
   Genes: gva:HMPREF0424_0577 or csph:CSPHI_09785 or bpsc:BBPC_0569

20. Xmp:Pyrophosphate Phosphoribosyltransferase, EC 2.4.2.22, 2.4.2.8
   PRPP + XAN → PPi + H+ + XMP  (cytosol)
   Genes: bpsp:AH67_02765 or sij:SCIP_0581

21. Gmp Synthetase, EC 6.3.4.1, 6.3.5.2
   ATP + NH3 + XMP → PPi + AMP + 3 H+ + GMP  (cytosol)
   Genes: bang:BBAG_0182 or sij:SCIP_0558

22. 5'-AMP nucleotidase, EC 3.1.3.5
   GMP + H2O ⇌ Guanosine + Phosphate  (cytosol)
   Genes: bih:BIP78_1623 or bpsc:BBPC_1832

23. Guanosine ribohydrolase, EC 3.2.2.1
   H2O + Guanosine ⇌ Guanine + beta-D-Ribofuranose  (cytosol)
   Genes: gva:HMPREF0424_0577 or csph:CSPHI_09785 or bpsc:BBPC_0569

24. Diphosphate 5-Phospho-Alpha-D-Ribosyltransferase, EC 2.4.2.22, 2.4.2.7, 2.4.2.8
   PRPP + Guanine → PPi + H+ + GMP  (cytosol)
   Genes: bpsp:AH67_02765 or pdo:PSDT_0803 or sij:SCIP_0581 or syf:Synpcc7942_2454

25. Guanylate Kinase, EC 2.7.4.8
   ATP + H+ + GMP ⇌ ADP + GDP  (cytosol)
   Genes: bll:BLJ_1403

26. Guanine Deaminase, EC 3.5.4.3
   H2O + H+ + Guanine → NH3 + XAN  (cytosol)
   Genes: rru:Rru_A0650

27. GMP synthase, EC 6.3.5.2
   H2O + ATP + L-Glutamine + XMP → PPi + AMP + L-Glutamate + 3 H+ + GMP  (cytosol)
   Genes: bang:BBAG_0182 or sij:SCIP_0558

28. 2'-Deoxyadenosine 5'-monophosphate phosphohydrolase, EC 3.1.3.5
   dAMP + H2O → Deoxyadenosine + Phosphate  (cytosol)
   Genes: bih:BIP78_1623 or bpsc:BBPC_1832

29. 3.6.4.9-RXN, EC 3.6.1.15, 3.6.1.3, 3.6.1.5
   H2O + ATP → ADP + Phosphate + H+  (cytosol)
   Genes: cmq:B840_02390 or cfm:BJL90_02685 or btp:D805_1593 or kqi:F1D05_01590

30. Gtp Diphosphokinase, EC 2.7.6.5
   GTP + ATP ⇌ Guanosine 5'-triphosphate,3'-diphosphate + AMP + 2 H+  (cytosol)
   Genes: bbi:BBIF_1205 or pdo:PSDT_0717 or lai:LAC30SC_07970 or ssg:Selsp_1574

31. Guanosine-5'-Triphosphate,3'-Diphosphate Pyrophosphatase, EC 3.6.1.11, 3.6.1.40
   H2O + Guanosine 5'-triphosphate,3'-diphosphate → Phosphate + H+ + Guanosine 3',5'-bis(diphosphate)  (cytosol)
   Genes: bbi:BBIF_0745 or gva:HMPREF0424_0667

32. Guanosine-3',5'-bis(diphosphate) 3'-pyrophosphohydrolase, EC 3.1.7.2
   Guanosine 3',5'-bis(diphosphate) + H2O → GDP + PPi  (cytosol)
   Genes: bbi:BBIF_1205

33. Atp:Damp Phosphotransferase, EC 2.7.4.11, 2.7.4.3
   ATP + H+ + dAMP ⇌ dADP + ADP  (cytosol)
   Genes: bad:BAD_0342

34. 2'-Deoxyadenosine 5'-diphosphate:oxidized-thioredoxin, EC 1.17.4.1
   ADP + trdrd ⇌ H2O + dADP + trdox  (cytosol)
   Genes: ths:TES1_0017 or bast:BAST_1383 or jpo:G7058_09485 or bsca:BBSC_0203

35. dATP:pyruvate 2-O-phosphotransferase, EC 2.7.1.40
   Phosphoenolpyruvate + H+ + dADP ⇌ dATP + Pyruvate  (cytosol)
   Genes: sij:SCIP_0545

36. GTP:pyruvate 2-O-phosphotransferase, EC 2.7.1.40
   GDP + Phosphoenolpyruvate + H+ ⇌ Pyruvate + GTP  (cytosol)
   Genes: sij:SCIP_0545

37. dATP:pyruvate O2-phosphotransferase, EC 2.7.1.40
   Phosphoenolpyruvate + H+ + dGDP ⇌ dGTP + Pyruvate  (cytosol)
   Genes: sij:SCIP_0545

38. 2'-Deoxyguanosine 5'-triphosphate diphosphohydrolase, EC 3.6.1.-, 3.6.1.19
   H2O + dGTP → PPi + 2 H+ + dGMP  (cytosol)
   Genes: cst:CLOST_0588 or bsca:BBSC_2157

39. 2'-Deoxyguanosine 5'-monophosphate phosphohydrolase, EC 3.1.3.5
   dGMP + H2O → Deoxyguanosine + Phosphate  (cytosol)
   Genes: bih:BIP78_1623 or bpsc:BBPC_1832

40. dGTP triphosphohydrolase, EC 3.1.5.1
   H2O + dGTP ⇌ Triphosphate + Deoxyguanosine + H+  (cytosol)
   Genes: pdo:PSDT_0621

41. Dgmp Phosphotransferase, EC 2.7.4.12, 2.7.4.8
   ATP + H+ + dGMP ⇌ ADP + dGDP  (cytosol)
   Genes: bll:BLJ_1403

42. 2'-Deoxyguanosine 5'-diphosphate:oxidized-thioredoxin, EC 1.17.4.1
   GDP + trdrd ⇌ dGDP + H2O + trdox  (cytosol)
   Genes: ths:TES1_0017 or bast:BAST_1383 or jpo:G7058_09485 or bsca:BBSC_0203

43. Adenylokinase, EC 2.7.4.3
   ATP + AMP + H+ ⇌ 2 ADP  (cytosol)
   Genes: bad:BAD_0342

44. APS:ATP adenylyltransferase, EC 2.7.7.53
   APS + ATP → AppppA + Sulfate + H+  (cytosol)
   Genes: bsca:BBSC_1454 or apb:SAR116_1362

45. P1,P4-Bis(5'-Adenosyl)-Tetraphosphate Adenylohydrolase, EC 3.6.1.17, 3.6.1.61
   H2O + AppppA ⇌ ATP + AMP + H+  (cytosol)
   Genes: pyw:PYWP30_01139 or ruk:A4V00_00475

46. ADP:ATP adenylyltransferase, EC 2.7.7.53
   ATP + ADP → Phosphate + H+ + AppppA  (cytosol)
   Genes: bsca:BBSC_1454 or apb:SAR116_1362

47. Adp-Ribose Pyrophosphatase, EC 3.6.1.-, 3.6.1.13, 3.6.1.21
   ADPribose + H2O → AMP + 2 H+ + ribose-5-phosphate  (cytosol)
   Genes: cchv:BTM20_10380

48. Adenylate Cyclase, Nucleus, EC 4.6.1.1
   ATP → cAMP + PPi + H+  (cytosol)
   Genes: age:AA314_05777 or moc:BB934_28650 or len:LEP3755_10520 or bstg:WT74_20990 or mmes:MMSR116_21660 or ter:Tery_3412 or bof:FQV39_14950 or aba:Acid345_2395 or same:SAMCFNEI73_pA0217 or bbp:BBPR_0227

49. Guanylate Cyclase, Nucleus, EC 4.6.1.1, 4.6.1.2
   GTP → cGMP + PPi + H+  (cytosol)
   Genes: age:AA314_05777 or moc:BB934_28650 or len:LEP3755_10520 or bstg:WT74_20990 or mmes:MMSR116_21660 or ter:Tery_3412 or bof:FQV39_14950 or aba:Acid345_2395 or same:SAMCFNEI73_pA0217 or bbp:BBPR_0227

50. P1,P4-Bis(5'-nucleosyl)-tetraphosphate nucleotidohydrolase, EC 3.6.1.17
   XppppX + H2O → XTP + H+ + XMP  (cytosol)
   Genes: pyw:PYWP30_01139 or ruk:A4V00_00475

51. XTP pyrophosphohydrolase, EC 3.6.1.-, 3.6.1.19, 3.6.1.66
   XTP + H2O → PPi + 2 H+ + XMP  (cytosol)
   Genes: cst:CLOST_0588 or bsca:BBSC_2157

52. Bis(5'-Nucleosyl)-Tetraphosphatase (Asymmetrical), EC 3.6.1.17
   GppppG + H2O → GTP + H+ + GMP  (cytosol)
   Genes: pyw:PYWP30_01139 or ruk:A4V00_00475

53. Sulfate Adenylyltransferase, EC 2.7.7.4
   PPi + APS → ATP + Sulfate  (cytosol)
   Genes: fer:FNB15_04195 or bra:BRADO1063 or pmob:HG718_01310 or cdq:BOQ54_18705 or aol:S58_11700

54. Adenylylsulfate Kinase, EC 2.7.1.25
   ATP + APS ⇌ 3-phosphoadenylylsulfate + ADP + H+  (cytosol)
   Genes: fer:FNB15_04195 or bra:BRADO1063 or pmob:HG718_01310 or cdq:BOQ54_18705 or aol:S58_11700

55. Glutamine Ribosylpyrophosphate 5-Phosphate Amidotransferase, EC 2.4.2.14
   H2O + L-Glutamine + PRPP → PPi + L-Glutamate + H+ + 5-Phosphoribosylamine  (cytosol)
   Genes: bgx:ESN35_07780

56. Phosphoribosylglycinamide Synthetase, EC 6.3.4.13
   5-Phosphoribosylamine + ATP + Glycine → GAR + ADP + Phosphate + H+  (cytosol)
   Genes: bado:BBMN23_0561

57. 2'-Deoxyinosine-5'-triphosphate pyrophosphohydrolase, EC 3.6.1.-, 3.6.1.19
   dITP + H2O → dIMP + PPi + 2 H+  (cytosol)
   Genes: cst:CLOST_0588 or bsca:BBSC_2157

58. GTP diphosphohydrolase (diphosphate-forming), EC 3.6.1.19, 3.6.1.8
   H2O + GTP → PPi + 2 H+ + GMP  (cytosol)
   Genes: cst:CLOST_0588 or bsca:BBSC_2157

59. Inosine 5'-triphosphate pyrophosphohydrolase, EC 3.6.1.-, 3.6.1.19, 3.6.1.8
   ITP + H2O → PPi + 2 H+ + IMP  (cytosol)
   Genes: cst:CLOST_0588 or bsca:BBSC_2157

60. 1-(5'-Phosphoribosyl)-5-Amino-4-Imidazolecarboxamide:Pyrophosphate Phosphoribosyltransferase, EC 2.4.2.7
   5-Amino-4-imidazolecarboxyamide + PRPP → AICAR + PPi + H+  (cytosol)
   Genes: pdo:PSDT_0803 or syf:Synpcc7942_2454

61. 5-carboxyamino-1-(5-phospho-D-ribosyl)imidazole carboxymutase, EC 5.4.99.18
   5'-Phosphoribosyl-4-carboxy-5-aminoimidazole → H+ + 5-phosphoribosyl-5-carboxyaminoimidazole  (cytosol)
   Genes: badl:BADO_0527

62. Phosphoribosylaminoimidazole-Succinocarboxamide Synthetase, EC 6.3.2.6
   ATP + L-Aspartate + 5'-Phosphoribosyl-4-carboxy-5-aminoimidazole → ADP + Phosphate + 2 H+ + SAICAR  (cytosol)
   Genes: sij:SCIP_0905

Genes: bih:BIP78_1623, bpsc:BBPC_1832, cmq:B840_02390, cfm:BJL90_02685, btp:D805_1593, kqi:F1D05_01590, bbi:BBIF_1205, pdo:PSDT_0717, lai:LAC30SC_07970, ssg:Selsp_1574, bado:BBMN23_0566, bad:BAD_0342, bgx:ESN35_00830, pdo:PSDT_0607, ths:TES1_0017, bast:BAST_1383, jpo:G7058_09485, bsca:BBSC_0203, sij:SCIP_0454, sij:SCIP_0721, mla:Mlab_1382, bsca:BBSC_1454, apb:SAR116_1362, cchv:BTM20_10380, bbi:BBIF_0745, gva:HMPREF0424_0667, sij:SCIP_0545, age:AA314_05777, moc:BB934_28650, len:LEP3755_10520, bstg:WT74_20990, mmes:MMSR116_21660, ter:Tery_3412, bof:FQV39_14950, aba:Acid345_2395, same:SAMCFNEI73_pA0217, bbp:BBPR_0227, gva:HMPREF0424_0577, csph:CSPHI_09785, bpsc:BBPC_0569, pyw:PYWP30_01139, ruk:A4V00_00475, bado:BBMN23_0561, fer:FNB15_04195, bra:BRADO1063, pmob:HG718_01310, cdq:BOQ54_18705, aol:S58_11700, bpsp:AH67_02765, pdo:PSDT_0803, syf:Synpcc7942_2454, sij:SCIP_0581, bang:BBAG_0182, sij:SCIP_0558, bgx:ESN35_07780, cst:CLOST_0588, bsca:BBSC_2157, bbf:BBB_1281, pdo:PSDT_0801, bll:BLJ_1403, bni:BANAN_02995, pdo:PSDT_0450, badl:BADO_0527, pdo:PSDT_0621, rru:Rru_A0650, sij:SCIP_0905, phei:NCTC12003_03069